AGORA2 Escherichia coli P0302308 5: Transport, periplasmatic (part 2 of 6)
Organism: Escherichia coli P0302308 5
1140 reactions.

- L-alanyl-L-aspartate [periplasm] + ATP [cytosol] + H2O [cytosol] -> ADP [cytosol] + L-alanyl-L-aspartate [cytosol] + H+ [cytosol] + phosphate [cytosol]. L-alanyl-L-aspartate transport via ABC system, periplasmatic, no gene assigned.
- L-alanyl-L-glutamine [extracellular space] <-> L-alanyl-L-glutamine [periplasm]. L-alanyl-L-glutamine diffusion extracellular to periplasm, no gene assigned.
- L-alanyl-L-glutamine [periplasm] + ATP [cytosol] + H2O [cytosol] -> ADP [cytosol] + L-alanyl-L-glutamine [cytosol] + H+ [cytosol] + phosphate [cytosol]. L-alanyl-L-glutamine transport via ABC system, periplasmatic, no gene assigned.
- L-alanyl-L-glutamate [extracellular space] <-> L-alanyl-L-glutamate [periplasm]. L-alanyl-L-glutamate diffusion extracellular to periplasm, no gene assigned.
- L-alanyl-L-glutamate [periplasm] + ATP [cytosol] + H2O [cytosol] -> ADP [cytosol] + L-alanyl-L-glutamate [cytosol] + H+ [cytosol] + phosphate [cytosol]. L-alanyl-L-glutamate transport via ABC system, periplasmatic, no gene assigned.
- L-alanylglycine [extracellular space] <-> L-alanylglycine [periplasm]. L-alanylglycine diffusion extracellular to periplasm, no gene assigned.
- L-alanylglycine [periplasm] + ATP [cytosol] + H2O [cytosol] -> ADP [cytosol] + L-alanylglycine [cytosol] + H+ [cytosol] + phosphate [cytosol]. L-alanylglycine transport via ABC system, periplasmatic, no gene assigned.
- L-alanyl-L-histidine [extracellular space] <-> L-alanyl-L-histidine [periplasm]. L-alanyl-L-histidine diffusion extracellular to periplasm, no gene assigned.
- L-alanyl-L-histidine [periplasm] + ATP [cytosol] + H2O [cytosol] -> ADP [cytosol] + L-alanyl-L-histidine [cytosol] + H+ [cytosol] + phosphate [cytosol]. L-alanyl-L-histidine transport via ABC system, periplasmatic, no gene assigned.
- L-alanyl-L-leucine [extracellular space] <-> L-alanyl-L-leucine [periplasm]. L-alanyl-L-leucine diffusion extracellular to periplasm, no gene assigned.
- L-alanyl-L-leucine [periplasm] + ATP [cytosol] + H2O [cytosol] -> ADP [cytosol] + L-alanyl-L-leucine [cytosol] + H+ [cytosol] + phosphate [cytosol]. L-alanyl-L-leucine transport via ABC system, periplasmatic, no gene assigned.
- L-alanyl-L-threonine [extracellular space] <-> L-alanyl-L-threonine [periplasm]. L-alanyl-L-threonine diffusion extracellular to periplasm, no gene assigned.
- L-alanyl-L-threonine [periplasm] + ATP [cytosol] + H2O [cytosol] -> ADP [cytosol] + L-alanyl-L-threonine [cytosol] + H+ [cytosol] + phosphate [cytosol]. L-alanyl-L-threonine transport via ABC system, periplasmatic, no gene assigned.
- D-alanine [extracellular space] <-> D-alanine [periplasm]. D-alanine diffusion extracellular to periplasm, no gene assigned.
- D-alanine [periplasm] + H+ [periplasm] <-> D-alanine [cytosol] + H+ [cytosol]. D-Alanine Transport via Proton Symport, periplasmatic, no gene assigned.
- L-alanine [extracellular space] <-> L-alanine [periplasm]. L-alanine diffusion extracellular to periplasm, no gene assigned.
- L-alanine [periplasm] <-> L-alanine [cytosol]. Transport of Alanine via Pat4, periplasmatic, no gene assigned.
- L-alanine [periplasm] + H+ [periplasm] -> L-alanine [cytosol] + H+ [cytosol]. L-alanine transport in via proton symport, periplasmatic, no gene assigned.
- Allantoin [extracellular space] <-> Allantoin [periplasm]. Allantoin diffusion extracellular to periplasm, no gene assigned.
- Allantoin [periplasm] + H+ [periplasm] <-> Allantoin [cytosol] + H+ [cytosol]. Allatoin transport in via proton symport, periplasmatic, no gene assigned.
- 4-Hydroxyalprazolam Glucuronide [extracellular space] <-> 4-Hydroxyalprazolam Glucuronide [periplasm]. 4-Hydroxyalprazolam Glucuronide diffusion extracellular to periplasm, no gene assigned.
- 4-Hydroxyalprazolam Glucuronide [periplasm] + H+ [periplasm] -> 4-Hydroxyalprazolam Glucuronide [cytosol] + H+ [cytosol]. Glucuronate transport in via proton symport 4-Hydroxyalprazolam Glucuronide, periplasmatic, no gene assigned.
- 4-Hydroxyalprazolam [cytosol] -> 4-Hydroxyalprazolam [periplasm]. beta-glucuronidase reaction product export 4-Hydroxyalprazolam, periplasmatic, no gene assigned.
- 4-Hydroxyalprazolam [extracellular space] <-> 4-Hydroxyalprazolam [periplasm]. 4-Hydroxyalprazolam diffusion extracellular to periplasm, no gene assigned.
- Alpha-Hydroxyalprazolam Glucuronide [extracellular space] <-> Alpha-Hydroxyalprazolam Glucuronide [periplasm]. Alpha-Hydroxyalprazolam Glucuronide diffusion extracellular to periplasm, no gene assigned.
- Alpha-Hydroxyalprazolam Glucuronide [periplasm] + H+ [periplasm] -> Alpha-Hydroxyalprazolam Glucuronide [cytosol] + H+ [cytosol]. Glucuronate transport in via proton symport Alpha-Hydroxyalprazolam Glucuronide, periplasmatic, no gene assigned.
- Alpha-Hydroxyalprazolam [cytosol] -> Alpha-Hydroxyalprazolam [periplasm]. beta-glucuronidase reaction product export Alpha-Hydroxyalprazolam, periplasmatic, no gene assigned.
- Alpha-Hydroxyalprazolam [extracellular space] <-> Alpha-Hydroxyalprazolam [periplasm]. Alpha-Hydroxyalprazolam diffusion extracellular to periplasm, no gene assigned.
- Desmethylalfentanil Glucuronide (AM14 Glucuronide) [extracellular space] <-> Desmethylalfentanil Glucuronide (AM14 Glucuronide) [periplasm]. Desmethylalfentanil Glucuronide (AM14 Glucuronide) diffusion extracellular to periplasm, no gene assigned.
- Desmethylalfentanil Glucuronide (AM14 Glucuronide) [periplasm] + H+ [periplasm] -> Desmethylalfentanil Glucuronide (AM14 Glucuronide) [cytosol] + H+ [cytosol]. Glucuronate transport in via proton symport Desmethylalfentanil Glucuronide (AM14 Glucuronide), periplasmatic, no gene assigned.
- Desmethylalfentanil (AM14) [cytosol] -> Desmethylalfentanil (AM14) [periplasm]. beta-glucuronidase reaction product export Desmethylalfentanil (AM14), periplasmatic, no gene assigned.
- Desmethylalfentanil (AM14) [extracellular space] <-> Desmethylalfentanil (AM14) [periplasm]. Desmethylalfentanil (AM14) diffusion extracellular to periplasm, no gene assigned.
- AM1c (cyclosporine) [cytosol] -> AM1c (cyclosporine) [periplasm]. beta-glucuronidase reaction product export AM1c (cyclosporine), periplasmatic, no gene assigned.
- AM1c (cyclosporine) [extracellular space] <-> AM1c (cyclosporine) [periplasm]. AM1c (cyclosporine) diffusion extracellular to periplasm, no gene assigned.
- AM1c-glucuronide (cyclosporine) [extracellular space] <-> AM1c-glucuronide (cyclosporine) [periplasm]. AM1c-glucuronide (cyclosporine) diffusion extracellular to periplasm, no gene assigned.
- AM1c-glucuronide (cyclosporine) [periplasm] + H+ [periplasm] -> AM1c-glucuronide (cyclosporine) [cytosol] + H+ [cytosol]. Glucuronate transport in via proton symport AM1c-glucuronide (cyclosporine), periplasmatic, no gene assigned.
- N-(4-Hydroxyphenyl)Propanamide Glucuronide (AM5 Glucuronide) [extracellular space] <-> N-(4-Hydroxyphenyl)Propanamide Glucuronide (AM5 Glucuronide) [periplasm]. N-(4-Hydroxyphenyl)Propanamide Glucuronide (AM5 Glucuronide) diffusion extracellular to periplasm, no gene assigned.
- N-(4-Hydroxyphenyl)Propanamide Glucuronide (AM5 Glucuronide) [periplasm] + H+ [periplasm] -> N-(4-Hydroxyphenyl)Propanamide Glucuronide (AM5 Glucuronide) [cytosol] + H+ [cytosol]. Glucuronate transport in via proton symport N-(4-Hydroxyphenyl)Propanamide Glucuronide (AM5 Glucuronide), periplasmatic, no gene assigned.
- N-(4-Hydroxyphenyl)Propanamide (AM5) [cytosol] -> N-(4-Hydroxyphenyl)Propanamide (AM5) [periplasm]. beta-glucuronidase reaction product export N-(4-Hydroxyphenyl)Propanamide (AM5), periplasmatic, no gene assigned.
- N-(4-Hydroxyphenyl)Propanamide (AM5) [extracellular space] <-> N-(4-Hydroxyphenyl)Propanamide (AM5) [periplasm]. N-(4-Hydroxyphenyl)Propanamide (AM5) diffusion extracellular to periplasm, no gene assigned.
- Desmethylnoralfentanil Glucuronide (AM6 Glucuronide) [extracellular space] <-> Desmethylnoralfentanil Glucuronide (AM6 Glucuronide) [periplasm]. Desmethylnoralfentanil Glucuronide (AM6 Glucuronide) diffusion extracellular to periplasm, no gene assigned.
- Desmethylnoralfentanil Glucuronide (AM6 Glucuronide) [periplasm] + H+ [periplasm] -> Desmethylnoralfentanil Glucuronide (AM6 Glucuronide) [cytosol] + H+ [cytosol]. Glucuronate transport in via proton symport Desmethylnoralfentanil Glucuronide (AM6 Glucuronide), periplasmatic, no gene assigned.
- Desmethylnoralfentanil (AM6) [cytosol] -> Desmethylnoralfentanil (AM6) [periplasm]. beta-glucuronidase reaction product export Desmethylnoralfentanil (AM6), periplasmatic, no gene assigned.
- Desmethylnoralfentanil (AM6) [extracellular space] <-> Desmethylnoralfentanil (AM6) [periplasm]. Desmethylnoralfentanil (AM6) diffusion extracellular to periplasm, no gene assigned.
- Carboxylamiodarone Glucuronide (M19) [extracellular space] <-> Carboxylamiodarone Glucuronide (M19) [periplasm]. Carboxylamiodarone Glucuronide (M19) diffusion extracellular to periplasm, no gene assigned.
- Carboxylamiodarone Glucuronide (M19) [periplasm] + H+ [periplasm] -> Carboxylamiodarone Glucuronide (M19) [cytosol] + H+ [cytosol]. Glucuronate transport in via proton symport Carboxylamiodarone Glucuronide (M19), periplasmatic, no gene assigned.
- Carboxylamiodarone (M12) [cytosol] -> Carboxylamiodarone (M12) [periplasm]. beta-glucuronidase reaction product export Carboxylamiodarone (M12), periplasmatic, no gene assigned.
- Carboxylamiodarone (M12) [extracellular space] <-> Carboxylamiodarone (M12) [periplasm]. Carboxylamiodarone (M12) diffusion extracellular to periplasm, no gene assigned.
- Amiodarone Glucuronide (M16) [extracellular space] <-> Amiodarone Glucuronide (M16) [periplasm]. Amiodarone Glucuronide (M16) diffusion extracellular to periplasm, no gene assigned.
- Amiodarone Glucuronide (M16) [periplasm] + H+ [periplasm] -> Amiodarone Glucuronide (M16) [cytosol] + H+ [cytosol]. Glucuronate transport in via proton symport Amiodarone Glucuronide (M16), periplasmatic, no gene assigned.
- Amiodarone [cytosol] -> Amiodarone [periplasm]. beta-glucuronidase reaction product export Amiodarone, periplasmatic, no gene assigned.
- Amiodarone [extracellular space] <-> Amiodarone [periplasm]. Amiodarone diffusion extracellular to periplasm, no gene assigned.
- Amantadine M6 Glucuronide [extracellular space] <-> Amantadine M6 Glucuronide [periplasm]. Amantadine M6 Glucuronide diffusion extracellular to periplasm, no gene assigned.
- Amantadine M6 Glucuronide [periplasm] + H+ [periplasm] -> Amantadine M6 Glucuronide [cytosol] + H+ [cytosol]. Glucuronate transport in via proton symport Amantadine M6 Glucuronide, periplasmatic, no gene assigned.
- Oxidation Product Of M3 M6 [cytosol] -> Oxidation Product Of M3 M6 [periplasm]. beta-glucuronidase reaction product export Oxidation Product Of M3 M6, periplasmatic, no gene assigned.
- Oxidation Product Of M3 M6 [extracellular space] <-> Oxidation Product Of M3 M6 [periplasm]. Oxidation Product Of M3 M6 diffusion extracellular to periplasm, no gene assigned.
- 4-Aminobenzoylglycine Glucuronide [extracellular space] <-> 4-Aminobenzoylglycine Glucuronide [periplasm]. 4-Aminobenzoylglycine Glucuronide diffusion extracellular to periplasm, no gene assigned.
- 4-Aminobenzoylglycine Glucuronide [periplasm] + H+ [periplasm] -> 4-Aminobenzoylglycine Glucuronide [cytosol] + H+ [cytosol]. Glucuronate transport in via proton symport 4-Aminobenzoylglycine Glucuronide, periplasmatic, no gene assigned.
- 4-Aminobenzoylglycine [cytosol] -> 4-Aminobenzoylglycine [periplasm]. beta-glucuronidase reaction product export 4-Aminobenzoylglycine, periplasmatic, no gene assigned.
- 4-Aminobenzoylglycine [extracellular space] <-> 4-Aminobenzoylglycine [periplasm]. 4-Aminobenzoylglycine diffusion extracellular to periplasm, no gene assigned.
- 7-Amino Nitrozepam [extracellular space] <-> 7-Amino Nitrozepam [periplasm]. 7-Amino Nitrozepam diffusion extracellular to periplasm, no gene assigned.
- L-arabinose [extracellular space] <-> L-arabinose [periplasm]. L-arabinose diffusion extracellular to periplasm, no gene assigned.
- L-arabinose [periplasm] + ATP [cytosol] + H2O [cytosol] -> ADP [cytosol] + L-arabinose [cytosol] + H+ [cytosol] + phosphate [cytosol]. L-arabinose transport via ABC system, periplasmatic (EC 3.6.3.17), no gene assigned.
- Arbutin [extracellular space] <-> Arbutin [periplasm]. Arbutin diffusion extracellular to periplasm, no gene assigned.
- Arbutin [periplasm] + Phosphoenolpyruvate [cytosol] -> Arbutin 6-phosphate [cytosol] + Pyruvate [cytosol]. arbutin transport via PEP:Pyr PTS, periplasmatic, no gene assigned.
- L-arginine [extracellular space] <-> L-arginine [periplasm]. L-arginine diffusion extracellular to periplasm, no gene assigned.
- L-arginine [periplasm] + Ornithine [cytosol] <-> L-arginine [cytosol] + Ornithine [periplasm]. Y+Lat2 Utilized Transport, periplasmatic, no gene assigned.
- ATP [cytosol] + H2O [cytosol] + Ornithine [periplasm] -> ADP [cytosol] + H+ [cytosol] + Ornithine [cytosol] + phosphate [cytosol]. ornithine transport via ABC system, periplasmatic (EC 3.6.3.21), no gene assigned.
- Ornithine [cytosol] + Putrescine [periplasm] <-> Ornithine [periplasm] + Putrescine [cytosol]. putrescine/ornithine antiporter, periplasmatic, no gene assigned.
- Ornithine [extracellular space] <-> Ornithine [periplasm]. Ornithine diffusion extracellular to periplasm, no gene assigned.
- Putrescine [cytosol] -> Putrescine [periplasm]. putrescine excretion (cytosol to extracellular), periplasmatic, no gene assigned.
- ATP [cytosol] + H2O [cytosol] + Putrescine [periplasm] -> ADP [cytosol] + H+ [cytosol] + phosphate [cytosol] + Putrescine [cytosol]. Putrescine-ABC transport, periplasmatic (EC 3.6.3.31), no gene assigned.
- H+ [periplasm] + Putrescine [periplasm] -> H+ [cytosol] + Putrescine [cytosol]. putrescine transport in via proton symport, periplasmatic, no gene assigned.
- Putrescine [extracellular space] <-> Putrescine [periplasm]. Putrescine diffusion extracellular to periplasm, no gene assigned.
- L-asparagine [extracellular space] <-> L-asparagine [periplasm]. L-asparagine diffusion extracellular to periplasm, no gene assigned.
- L-asparagine [periplasm] + H+ [periplasm] <-> L-asparagine [cytosol] + H+ [cytosol]. L-asparagine reversible transport via proton symport, periplasmatic, no gene assigned.
- arsenite [extracellular space] <-> arsenite [periplasm]. arsenite diffusion extracellular to periplasm, no gene assigned.
- arsenite [periplasm] <-> arsenite [cytosol]. arsenite transport via diffusion, periplasmatic, no gene assigned.
- arsenate [extracellular space] <-> arsenate [periplasm]. arsenate diffusion extracellular to periplasm, no gene assigned.
- arsenate [periplasm] <-> arsenate [cytosol]. Arsenate transport via permease, periplasmatic, no gene assigned.
- L-aspartate [extracellular space] <-> L-aspartate [periplasm]. L-aspartate diffusion extracellular to periplasm, no gene assigned.
- L-aspartate [periplasm] + ATP [cytosol] + H2O [cytosol] -> ADP [cytosol] + L-aspartate [cytosol] + H+ [cytosol] + phosphate [cytosol]. L-aspartate transport via ABC system, periplasmatic (EC 3.6.3.21), no gene assigned.
- L-aspartate [periplasm] + 2 H+ [periplasm] -> L-aspartate [cytosol] + 2 H+ [cytosol]. Aspartate transport via proton symport (2 H) irreversible, periplasmatic, no gene assigned.
- L-aspartate [periplasm] + 3 H+ [periplasm] -> L-aspartate [cytosol] + 3 H+ [cytosol]. L-asparate transport via proton symport (3 H), periplasmatic, no gene assigned.
- atorvastatin-acid [cytosol] -> atorvastatin-acid [periplasm]. beta-glucuronidase reaction product export atorvastatin-acid, periplasmatic, no gene assigned.
- atorvastatin-acid [extracellular space] <-> atorvastatin-acid [periplasm]. atorvastatin-acid diffusion extracellular to periplasm, no gene assigned.
- atorvastatin-acyl-glucuronide / G2 [extracellular space] <-> atorvastatin-acyl-glucuronide / G2 [periplasm]. atorvastatin-acyl-glucuronide / G2 diffusion extracellular to periplasm, no gene assigned.
- atorvastatin-acyl-glucuronide / G2 [periplasm] + H+ [periplasm] -> atorvastatin-acyl-glucuronide / G2 [cytosol] + H+ [cytosol]. Glucuronate transport in via proton symport atorvastatin-acyl-glucuronide / G2, periplasmatic, no gene assigned.
- atorvastatin-ether-glucuronide -G1 [extracellular space] <-> atorvastatin-ether-glucuronide -G1 [periplasm]. atorvastatin-ether-glucuronide -G1 diffusion extracellular to periplasm, no gene assigned.
- atorvastatin-ether-glucuronide -G1 [periplasm] + H+ [periplasm] -> atorvastatin-ether-glucuronide -G1 [cytosol] + H+ [cytosol]. Glucuronate transport in via proton symport atorvastatin-ether-glucuronide -G1, periplasmatic, no gene assigned.
- atorvastatin-lactone-ether-glucuronide / G3 [extracellular space] <-> atorvastatin-lactone-ether-glucuronide / G3 [periplasm]. atorvastatin-lactone-ether-glucuronide / G3 diffusion extracellular to periplasm, no gene assigned.
- atorvastatin-lactone-ether-glucuronide / G3 [periplasm] + H+ [periplasm] -> atorvastatin-lactone-ether-glucuronide / G3 [cytosol] + H+ [cytosol]. Glucuronate transport in via proton symport atorvastatin-lactone-ether-glucuronide / G3, periplasmatic, no gene assigned.
- atorvastatin-lactone [cytosol] -> atorvastatin-lactone [periplasm]. beta-glucuronidase reaction product export atorvastatin-lactone, periplasmatic, no gene assigned.
- atorvastatin-lactone [extracellular space] <-> atorvastatin-lactone [periplasm]. atorvastatin-lactone diffusion extracellular to periplasm, no gene assigned.
- Bis-(P-Hydroxy-Phenyl)-Pyridyl-2-Methane Glucuronide [extracellular space] <-> Bis-(P-Hydroxy-Phenyl)-Pyridyl-2-Methane Glucuronide [periplasm]. Bis-(P-Hydroxy-Phenyl)-Pyridyl-2-Methane Glucuronide diffusion extracellular to periplasm, no gene assigned.
- Bis-(P-Hydroxy-Phenyl)-Pyridyl-2-Methane Glucuronide [periplasm] + H+ [periplasm] -> Bis-(P-Hydroxy-Phenyl)-Pyridyl-2-Methane Glucuronide [cytosol] + H+ [cytosol]. Glucuronate transport in via proton symport Bis-(P-Hydroxy-Phenyl)-Pyridyl-2-Methane Glucuronide, periplasmatic, no gene assigned.
- (Bis-(P-Hydroxyphenyl)-Pyridyl-2-Methane [cytosol] -> (Bis-(P-Hydroxyphenyl)-Pyridyl-2-Methane [periplasm]. beta-glucuronidase reaction product export (Bis-(P-Hydroxyphenyl)-Pyridyl-2-Methane, periplasmatic, no gene assigned.
- (Bis-(P-Hydroxyphenyl)-Pyridyl-2-Methane [extracellular space] <-> (Bis-(P-Hydroxyphenyl)-Pyridyl-2-Methane [periplasm]. (Bis-(P-Hydroxyphenyl)-Pyridyl-2-Methane diffusion extracellular to periplasm, no gene assigned.
- BILR 355 [cytosol] -> BILR 355 [periplasm]. beta-glucuronidase reaction product export BILR 355, periplasmatic, no gene assigned.
- BILR 355 [extracellular space] <-> BILR 355 [periplasm]. BILR 355 diffusion extracellular to periplasm, no gene assigned.
- BILR M10 [extracellular space] <-> BILR M10 [periplasm]. BILR M10 diffusion extracellular to periplasm, no gene assigned.
- BILR M10 [periplasm] + H+ [periplasm] -> BILR M10 [cytosol] + H+ [cytosol]. Glucuronate transport in via proton symport BILR M10, periplasmatic, no gene assigned.
- BILR M12 [extracellular space] <-> BILR M12 [periplasm]. BILR M12 diffusion extracellular to periplasm, no gene assigned.
- BILR M12 [periplasm] + H+ [periplasm] -> BILR M12 [cytosol] + H+ [cytosol]. Glucuronate transport in via proton symport BILR M12, periplasmatic, no gene assigned.
- BILR M14 [cytosol] -> BILR M14 [periplasm]. beta-glucuronidase reaction product export BILR M14, periplasmatic, no gene assigned.
- BILR M14 [extracellular space] <-> BILR M14 [periplasm]. BILR M14 diffusion extracellular to periplasm, no gene assigned.
- BILR M15 [extracellular space] <-> BILR M15 [periplasm]. BILR M15 diffusion extracellular to periplasm, no gene assigned.
- BILR M15 [periplasm] + H+ [periplasm] -> BILR M15 [cytosol] + H+ [cytosol]. Glucuronate transport in via proton symport BILR M15, periplasmatic, no gene assigned.
- BILR M16 [extracellular space] <-> BILR M16 [periplasm]. BILR M16 diffusion extracellular to periplasm, no gene assigned.
- BILR M16 [periplasm] + H+ [periplasm] -> BILR M16 [cytosol] + H+ [cytosol]. Glucuronate transport in via proton symport BILR M16, periplasmatic, no gene assigned.
- BILR M7 [cytosol] -> BILR M7 [periplasm]. beta-glucuronidase reaction product export BILR M7, periplasmatic, no gene assigned.
- BILR M7 [extracellular space] <-> BILR M7 [periplasm]. BILR M7 diffusion extracellular to periplasm, no gene assigned.
- Bosentan Glucuronide [extracellular space] <-> Bosentan Glucuronide [periplasm]. Bosentan Glucuronide diffusion extracellular to periplasm, no gene assigned.
- Bosentan Glucuronide [periplasm] + H+ [periplasm] -> Bosentan Glucuronide [cytosol] + H+ [cytosol]. Glucuronate transport in via proton symport Bosentan Glucuronide, periplasmatic, no gene assigned.
- Bosentan [cytosol] -> Bosentan [periplasm]. beta-glucuronidase reaction product export Bosentan, periplasmatic, no gene assigned.
- Bosentan [extracellular space] <-> Bosentan [periplasm]. Bosentan diffusion extracellular to periplasm, no gene assigned.
- Biotin [extracellular space] <-> Biotin [periplasm]. Biotin diffusion extracellular to periplasm, no gene assigned.
- Biotin [periplasm] <-> Biotin [cytosol]. Biotin uptake via permease (reversible), periplasmatic, no gene assigned.
- butanesulfonate [extracellular space] <-> butanesulfonate [periplasm]. butanesulfonate diffusion extracellular to periplasm, no gene assigned.
- ATP [cytosol] + butanesulfonate [periplasm] + H2O [cytosol] -> ADP [cytosol] + butanesulfonate [cytosol] + H+ [cytosol] + phosphate [cytosol]. butanesulfonate transport via ABC system, periplasmatic, no gene assigned.
- Benzamide [periplasm] + H+ [periplasm] <-> Benzamide [cytosol] + H+ [cytosol]. Benzamide transport via proton symport, periplasm, no gene assigned.
- Benzoic Acid Glucuronide [extracellular space] <-> Benzoic Acid Glucuronide [periplasm]. Benzoic Acid Glucuronide diffusion extracellular to periplasm, no gene assigned.
- Benzoic Acid Glucuronide [periplasm] + H+ [periplasm] -> Benzoic Acid Glucuronide [cytosol] + H+ [cytosol]. Glucuronate transport in via proton symport Benzoic Acid Glucuronide, periplasmatic, no gene assigned.
- benzoate [cytosol] -> benzoate [periplasm]. beta-glucuronidase reaction product export Benzoate, periplasmatic, no gene assigned.
- benzoate [extracellular space] <-> benzoate [periplasm]. benzoate diffusion extracellular to periplasm, no gene assigned.
- chenodeoxycholate [extracellular space] <-> chenodeoxycholate [periplasm]. chenodeoxycholate diffusion extracellular to periplasm, no gene assigned.
- chenodeoxycholate [periplasm] + H+ [periplasm] <-> chenodeoxycholate [cytosol] + H+ [cytosol]. Bile acid transport, chenodeoxycholate, periplasmatic, no gene assigned.
- calcium(2+) [extracellular space] <-> calcium(2+) [periplasm]. calcium(2+) diffusion extracellular to periplasm (EC 3.6.3.8), no gene assigned.
- calcium(2+) [periplasm] + H+ [cytosol] -> calcium(2+) [cytosol] + H+ [periplasm]. Calcium transport via proton antiport, irreversible, periplasmatic, no gene assigned.
- S-carboxy ibuprofen glucuronide [extracellular space] <-> S-carboxy ibuprofen glucuronide [periplasm]. S-carboxy ibuprofen glucuronide diffusion extracellular to periplasm, no gene assigned.
- S-carboxy ibuprofen glucuronide [periplasm] + H+ [periplasm] -> S-carboxy ibuprofen glucuronide [cytosol] + H+ [cytosol]. Glucuronate transport in via proton symport (in),S-carboxy ibuprofen glucuronide, periplasmatic, no gene assigned.
- S-carboxy ibuprofen [cytosol] -> S-carboxy ibuprofen [periplasm]. beta-glucuronidase reaction product export,S-carboxy ibuprofen, periplasmatic, no gene assigned.
- S-carboxy ibuprofen [extracellular space] <-> S-carboxy ibuprofen [periplasm]. S-carboxy ibuprofen diffusion extracellular to periplasm, no gene assigned.
- Cob(I)alamin [extracellular space] <-> Cob(I)alamin [periplasm]. Cob(I)alamin diffusion extracellular to periplasm, no gene assigned.
- ATP [cytosol] + Cob(I)alamin [periplasm] + H2O [cytosol] -> ADP [cytosol] + Cob(I)alamin [cytosol] + H+ [cytosol] + phosphate [cytosol]. Cob(1)alamin transport via ABC system, periplasmatic (EC 3.6.3.33), no gene assigned.
- Cob(I)alamin [cytosol] -> Cob(I)alamin [periplasm]. Cobalamin secretion, periplasmatic, no gene assigned.
- Cob(II)alamin [extracellular space] <-> Cob(II)alamin [periplasm]. Cob(II)alamin diffusion extracellular to periplasm, no gene assigned.
- ATP [cytosol] + Cob(II)alamin [periplasm] + H2O [cytosol] -> ADP [cytosol] + Cob(II)alamin [cytosol] + H+ [cytosol] + phosphate [cytosol]. Cob(II)alamin transport via ABC system, periplasmatic, no gene assigned.
- Carbamazepine Glucuronide [extracellular space] <-> Carbamazepine Glucuronide [periplasm]. Carbamazepine Glucuronide diffusion extracellular to periplasm, no gene assigned.
- Carbamazepine Glucuronide [periplasm] + H+ [periplasm] -> Carbamazepine Glucuronide [cytosol] + H+ [cytosol]. Glucuronate transport in via proton symport Carbamazepine Glucuronide, periplasmatic, no gene assigned.
- Carbamazepine [cytosol] -> Carbamazepine [periplasm]. beta-glucuronidase reaction product export Carbamazepine, periplasmatic, no gene assigned.
- Carbamazepine [extracellular space] <-> Carbamazepine [periplasm]. Carbamazepine diffusion extracellular to periplasm, no gene assigned.
- ATP [cytosol] + Cadmium [cytosol] + H2O [cytosol] -> ADP [cytosol] + Cadmium [periplasm] + H+ [cytosol] + phosphate [cytosol]. cadmium transport out via ABC system, periplasmatic, no gene assigned.
- Cadmium [extracellular space] <-> Cadmium [periplasm]. Cadmium diffusion extracellular to periplasm, no gene assigned.
- CD6168 Glucuronide [extracellular space] <-> CD6168 Glucuronide [periplasm]. CD6168 Glucuronide diffusion extracellular to periplasm, no gene assigned.
- CD6168 Glucuronide [periplasm] + H+ [periplasm] -> CD6168 Glucuronide [cytosol] + H+ [cytosol]. Glucuronate transport in via proton symport CD6168 Glucuronide, periplasmatic, no gene assigned.
- CD6168 [cytosol] -> CD6168 [periplasm]. beta-glucuronidase reaction product export CD6168, periplasmatic, no gene assigned.
- CD6168 [extracellular space] <-> CD6168 [periplasm]. CD6168 diffusion extracellular to periplasm, no gene assigned.
- cellobiose [extracellular space] <-> cellobiose [periplasm]. cellobiose diffusion extracellular to periplasm, no gene assigned.
- cellobiose [periplasm] + Phosphoenolpyruvate [cytosol] -> 6-Phospho-beta-D-glucosyl-(1,4)-D-glucose [cytosol] + Pyruvate [cytosol]. cellobiose transport via PEPPyr PTS, periplasmatic, no gene assigned.
- L-cysteinylglycine [extracellular space] <-> L-cysteinylglycine [periplasm]. L-cysteinylglycine diffusion extracellular to periplasm, no gene assigned.
- ATP [cytosol] + L-cysteinylglycine [periplasm] + H2O [cytosol] -> ADP [cytosol] + L-cysteinylglycine [cytosol] + H+ [cytosol] + phosphate [cytosol]. L-cysteinylglycine transport via ABC system, periplasmatic, no gene assigned.
- Chloramphenicol 3-Glucuronide [extracellular space] <-> Chloramphenicol 3-Glucuronide [periplasm]. Chloramphenicol 3-Glucuronide diffusion extracellular to periplasm, no gene assigned.
- Chloramphenicol 3-Glucuronide [periplasm] + H+ [periplasm] -> Chloramphenicol 3-Glucuronide [cytosol] + H+ [cytosol]. Glucuronate transport in via proton symport Chloramphenicol 3-Glucuronide, periplasmatic, no gene assigned.
- Chloramphenicol [cytosol] -> Chloramphenicol [periplasm]. beta-glucuronidase reaction product export Chloramphenicol, periplasmatic, no gene assigned.
- Chloramphenicol [extracellular space] <-> Chloramphenicol [periplasm]. Chloramphenicol diffusion extracellular to periplasm, no gene assigned.
- Cholate [extracellular space] <-> Cholate [periplasm]. Cholate diffusion extracellular to periplasm, no gene assigned.
- Cholate [periplasm] + H+ [periplasm] <-> Cholate [cytosol] + H+ [cytosol]. Bile acid transport, cholate, periplasmatic, no gene assigned.
- Choline [extracellular space] <-> Choline [periplasm]. Choline diffusion extracellular to periplasm, no gene assigned.
- Choline [periplasm] + H+ [periplasm] <-> Choline [cytosol] + H+ [cytosol]. choline transport via proton symport, reversible, periplasmatic, no gene assigned.
- Citrate [extracellular space] <-> Citrate [periplasm]. Citrate diffusion extracellular to periplasm, no gene assigned.
- Citrate [periplasm] + Succinate [cytosol] <-> Citrate [cytosol] + Succinate [periplasm]. Citrate transport via succinate antiport, periplasmatic, no gene assigned.
- 2 H+ [periplasm] + Succinate [periplasm] -> 2 H+ [cytosol] + Succinate [cytosol]. succinate transport via proton symport (2 H), periplasmatic, no gene assigned.
- Succinate [cytosol] <-> Succinate [periplasm]. Succinate transport via diffusion, periplasmatic, no gene assigned.
- 3 H+ [periplasm] + Succinate [periplasm] -> 3 H+ [cytosol] + Succinate [cytosol]. Succintate transport via proton symport (3 H), periplasmatic, no gene assigned.
- Succinate [extracellular space] <-> Succinate [periplasm]. Succinate diffusion extracellular to periplasm, no gene assigned.
- ATP [cytosol] + 2 Citrate [periplasm] + Fe3+ [periplasm] + H2O [cytosol] -> ADP [cytosol] + 2 Citrate [cytosol] + Fe3+ [cytosol] + H+ [cytosol] + phosphate [cytosol]. iron (III) dicitrate transport via ABC system, periplasmatic, no gene assigned.
- Carboxycelecoxib Glucuronide [extracellular space] <-> Carboxycelecoxib Glucuronide [periplasm]. Carboxycelecoxib Glucuronide diffusion extracellular to periplasm, no gene assigned.
- Carboxycelecoxib Glucuronide [periplasm] + H+ [periplasm] -> Carboxycelecoxib Glucuronide [cytosol] + H+ [cytosol]. Glucuronate transport in via proton symport Carboxycelecoxib Glucuronide, periplasmatic, no gene assigned.
- Carboxycelecoxib [cytosol] -> Carboxycelecoxib [periplasm]. beta-glucuronidase reaction product export Carboxycelecoxib, periplasmatic, no gene assigned.
- Carboxycelecoxib [extracellular space] <-> Carboxycelecoxib [periplasm]. Carboxycelecoxib diffusion extracellular to periplasm, no gene assigned.
- Celecoxib Glucuronide [extracellular space] <-> Celecoxib Glucuronide [periplasm]. Celecoxib Glucuronide diffusion extracellular to periplasm, no gene assigned.
- Celecoxib Glucuronide [periplasm] + H+ [periplasm] -> Celecoxib Glucuronide [cytosol] + H+ [cytosol]. Glucuronate transport in via proton symport Celecoxib Glucuronide, periplasmatic, no gene assigned.
- Celecoxib [cytosol] -> Celecoxib [periplasm]. beta-glucuronidase reaction product export Celecoxib, periplasmatic, no gene assigned.
- Celecoxib [extracellular space] <-> Celecoxib [periplasm]. Celecoxib diffusion extracellular to periplasm, no gene assigned.
- Clopidogrel Carboxylic Acid [cytosol] -> Clopidogrel Carboxylic Acid [periplasm]. beta-glucuronidase reaction product export Clopidogrel Carboxylic Acid, periplasmatic, no gene assigned.
- Clopidogrel Carboxylic Acid [extracellular space] <-> Clopidogrel Carboxylic Acid [periplasm]. Clopidogrel Carboxylic Acid diffusion extracellular to periplasm, no gene assigned.
- Clopidogrel Acyl-Beta-D-Glucuronide [extracellular space] <-> Clopidogrel Acyl-Beta-D-Glucuronide [periplasm]. Clopidogrel Acyl-Beta-D-Glucuronide diffusion extracellular to periplasm, no gene assigned.
- Clopidogrel Acyl-Beta-D-Glucuronide [periplasm] + H+ [periplasm] -> Clopidogrel Acyl-Beta-D-Glucuronide [cytosol] + H+ [cytosol]. Glucuronate transport in via proton symport Clopidogrel Acyl-Beta-D-Glucuronide, periplasmatic, no gene assigned.
- Chloride [extracellular space] <-> Chloride [periplasm]. Chloride diffusion extracellular to periplasm, no gene assigned.
- Chloride [periplasm] <-> Chloride [cytosol]. Major Facilitator(MFS) TCDB:2.A.1.14.6, periplasmatic, no gene assigned.
- CO2 [extracellular space] <-> CO2 [periplasm]. carbon dioxide diffusion extracellular to periplasm, no gene assigned.
- CO2 [periplasm] <-> CO2 [cytosol]. CO2 Transporter via Diffusion, periplasmatic, no gene assigned.
- Co2+ [extracellular space] <-> Co2+ [periplasm]. Co2+ diffusion extracellular to periplasm, no gene assigned.
- Co2+ [cytosol] <-> Co2+ [periplasm]. cobalt transport in/out via permease (no H+), periplasmatic, no gene assigned.
- L-Carnitine [extracellular space] <-> L-Carnitine [periplasm]. L-Carnitine diffusion extracellular to periplasm, no gene assigned.
- L-Carnitine [periplasm] + gamma-butyrobetaine [cytosol] <-> L-Carnitine [cytosol] + gamma-butyrobetaine [periplasm]. Carnitine/butyrobetaine antiporter, periplasmatic, no gene assigned.
- gamma-butyrobetaine [extracellular space] <-> gamma-butyrobetaine [periplasm]. gamma-butyrobetaine diffusion extracellular to periplasm, no gene assigned.
- cerivastatin-M1 [cytosol] -> cerivastatin-M1 [periplasm]. beta-glucuronidase reaction product export cerivastatin-M1, periplasmatic, no gene assigned.
- cerivastatin-M1 [extracellular space] <-> cerivastatin-M1 [periplasm]. cerivastatin-M1 diffusion extracellular to periplasm, no gene assigned.
- cerivastatin-M23 [cytosol] -> cerivastatin-M23 [periplasm]. beta-glucuronidase reaction product export cerivastatin-M23, periplasmatic, no gene assigned.
- cerivastatin-M23 [extracellular space] <-> cerivastatin-M23 [periplasm]. cerivastatin-M23 diffusion extracellular to periplasm, no gene assigned.
- cytosine [extracellular space] <-> cytosine [periplasm]. cytosine diffusion extracellular to periplasm, no gene assigned.
- cytosine [periplasm] + H+ [periplasm] -> cytosine [cytosol] + H+ [cytosol]. cytosine transport in via proton symport, periplasmatic, no gene assigned.
- crotonobetaine [extracellular space] <-> crotonobetaine [periplasm]. crotonobetaine diffusion extracellular to periplasm, no gene assigned.
- crotonobetaine [cytosol] -> crotonobetaine [periplasm]. Crotonobetaine transport, periplasmatic, no gene assigned.